One subsystem of Path2Models BMID000000142455, a genome-scale metabolic model of Candidatus Kinetoplastibacterium crithidii (ex Angomonas deanei ATCC 30255): 11 reactions and 6 genes.
The model assigns no subsystems; reactions are grouped by the KEGG pathway of their KEGG reaction, so a group may be only a fragment of its pathway. Arrows are two-way because the pipeline did not curate directions.

- H(+) + AMP + Holo-[carboxylase] <=> biotinyl-5'-AMP + Apo-[carboxylase] in the intracellular. Biotinyl-5'-AMP:apo-[carboxylase] ligase (AMP-forming) (EC 6.3.4.10, 6.3.4.11, 6.3.4.15, 6.3.4.9), encoded by CKCE_0544.
- H(+) + ATP + biotin <=> diphosphate(3-) + biotinyl-5'-AMP in the intracellular. biotin:CoA ligase (AMP-forming) (EC 6.2.1.11, 6.3.4.10, 6.3.4.11, 6.3.4.15, 6.3.4.9), encoded by CKCE_0544.
- H(+) + NADPH + 3-Ketoglutaryl-[acp] methyl ester <=> NADP(+) + 3-Hydroxyglutaryl-[acp] methyl ester in the intracellular. 3-hydroxyglutaryl-[acp]-methyl-ester:NADP+ oxidoreductase (EC 1.1.1.100), encoded by CKCE_0154.
- H2O + Enoylglutaryl-[acp] methyl ester <=> 3-Hydroxyglutaryl-[acp] methyl ester in the intracellular. 3-hydroxyglutaryl-[acp]-methyl-ester hydro-lyase (EC 4.2.1.59), encoded by CKCE_0297.
- H(+) + NADPH + Enoylglutaryl-[acp] methyl ester <=> NADP(+) + Glutaryl-[acp] methyl ester in the intracellular. glutaryl-[acp]-methyl-ester:NADP+ oxidoreductase (EC 1.3.1.10), encoded by CKCE_0453.
- CO(2) + holo-[acyl-carrier protein] + 3-Ketopimeloyl-[acp] methyl ester <=> carboxyacetyl-[acyl-carrier protein] + Glutaryl-[acp] methyl ester in the intracellular. glutaryl-[acp]-methyl-ester:malonyl-[acyl-carrier protein] C-acyltransferase (decarboxylating) (EC 2.3.1.179, 2.3.1.41), encoded by CKCE_0156.
- H(+) + S-adenosyl-L-homocysteine + Malonyl-[acp] methyl ester <=> S-adenosyl-L-methionine + carboxyacetyl-[acyl-carrier protein] in the intracellular. S-adenosyl-L-methionine:malonyl-CoA O-methyltransferase (EC 2.1.1.197), encoded by CKCE_0495.
- CO(2) + holo-[acyl-carrier protein] + 3-Ketoglutaryl-[acp] methyl ester <=> carboxyacetyl-[acyl-carrier protein] + Malonyl-[acp] methyl ester in the intracellular. malonyl-[acyl-carrier protein]-methyl-ester:malonyl-[acyl-carrier protein] C-acyltransferase (EC 2.3.1.179, 2.3.1.41), encoded by CKCE_0156.
- H(+) + NADPH + 3-Ketopimeloyl-[acp] methyl ester <=> NADP(+) + 3-Hydroxypimeloyl-[acp] methyl ester in the intracellular. 3-hydroxypimeloyl-[acp]-methyl-ester:NADP+ oxidoreductase (EC 1.1.1.100), encoded by CKCE_0154.
- H2O + Enoylpimeloyl-[acp] methyl ester <=> 3-Hydroxypimeloyl-[acp] methyl ester in the intracellular. 3-hydroxypimeloyl-[acp]-methyl-ester hydro-lyase (EC 4.2.1.59), encoded by CKCE_0297.
- H(+) + NADPH + Enoylpimeloyl-[acp] methyl ester <=> Pimelyl-[acyl-carrier protein] methyl ester + NADP(+) in the intracellular. pimelyl-[acyl-carrier protein]-methyl-ester:NADP+ oxidoreductase (EC 1.3.1.10), encoded by CKCE_0453.

Genes: CKCE_0544, CKCE_0495, CKCE_0154, CKCE_0297, CKCE_0453, CKCE_0156

Subsystem: Biotin metabolism